253.52 (emmamglass/ProbioticsAndWomensHealth): Pantothenate and CoA biosynthesis
Organism: Chryseobacterium indologenes
14 reactions and 18 genes.
The model file names no subsystems; reactions are grouped by the subsystem or pathway that their identifiers have in BiGG, VMH, KEGG or MetaCyc, so a group may be only a fragment of its pathway.
Identifiers like cio:CEQ15_04185 are KEGG genes, often of other species, which seem to stand in for this genome's matching genes.

1. (R)-Pantoate:NADP+ 2-oxidoreductase, EC 1.1.1.169
   Pantoate + NADP <=> 2-Dehydropantoate + NADPH + H+  (cytosol)
   Genes: cio:CEQ15_04185 or cni:Calni_0201

2. 3-CH3-2-OXOBUTANOATE-OH-CH3-XFER-RXN, EC 2.1.2.11
   H2O + 3-Methyl-2-oxobutanoate + 5-10-Methylenetetrahydrofolate <=> Tetrahydrofolate + 2-Dehydropantoate  (cytosol)
   Genes: cio:CEQ15_16950

3. Acetolactate Synthase, EC 2.2.1.6
   2 Pyruvate + H+ => CO2 + ALCTT  (cytosol)
   Genes: cio:CEQ15_01470 or cio:CEQ15_01465

4. 2,3-Dihydroxy-3-Methylbutanoate:Nadp+ Oxidoreductase (Isomerizing), EC 1.1.1.86
   ALCTT + NADPH + H+ <=> 2,3-Dihydroxy-isovalerate + NADP  (cytosol)
   Genes: cio:CEQ15_01475

5. 2,3-Dihydroxy-3-methylbutanoate hydro-lyase, EC 4.2.1.9
   2,3-Dihydroxy-isovalerate => H2O + 3-Methyl-2-oxobutanoate  (cytosol)
   Genes: cio:CEQ15_01460

6. ATP:pantothenate 4'-phosphotransferase, EC 2.7.1.33, 2.7.1.34
   Pantetheine + ATP <=> Phosphopantetheine + ADP + H+  (cytosol)
   Genes: cio:CEQ15_19090

7. Pantetheine-Phosphate Adenylyltransferase, EC 2.7.7.3
   Phosphopantetheine + ATP => PPi + Dephospho-CoA  (cytosol)
   Genes: cgn:OK18_11275 or mgos:DIU38_013430

8. Dephospho-Coa Kinase, EC 2.7.1.24
   Dephospho-CoA + ATP => ADP + CoA + H+  (cytosol)
   Genes: vma:VAB18032_26190 or pdt:Prede_1602 or cio:CEQ15_15735

9. [Acyl-carrier-protein] 4'-pantetheine-phosphohydrolase, EC 3.1.4.14
   H2O + ACP <=> apo-ACP + 2 H+ + Phosphopantetheine  (cytosol)
   Genes: cio:CEQ15_15155

10. CoA:apo-[acyl-carrier-protein] pantetheinephosphotransferase, EC 2.7.8.-, 2.7.8.7
   apo-ACP + CoA <=> Adenosine 3-5-bisphosphate + ACP  (cytosol)
   Genes: cio:CEQ15_12140 or cio:CEQ15_18245 or nci:NCTC10296_00707

11. ATP:pantothenate 4'-phosphotransferase, EC 2.7.1.33
   ATP + PAN <=> 4-phosphopantothenate + ADP + H+  (cytosol)
   Genes: cio:CEQ15_19090

12. (R)-4'-Phosphopantothenate:L-Cysteine Ligase, EC 6.3.2.5
   4-phosphopantothenate + CTP + L-Cysteine => PPi + CMP + 2 H+ + (R)-4'-Phosphopantothenoyl-L-cysteine  (cytosol)
   Genes: cio:CEQ15_17265

13. ATP:pantothenate 4'-phosphotransferase, EC 2.7.1.33
   N-Pantothenoylcysteine + ATP <=> (R)-4'-Phosphopantothenoyl-L-cysteine + ADP + H+  (cytosol)
   Genes: cio:CEQ15_19090

14. N-[(R)-4'-Phosphopantothenoyl]-L-cysteine carboxy-lyase, EC 4.1.1.36
   (R)-4'-Phosphopantothenoyl-L-cysteine + H+ => CO2 + Phosphopantetheine  (cytosol)
   Genes: cio:CEQ15_17265